One subsystem of EMBL GEMs Gemmatimonas aurantiaca T 27, a genome-scale metabolic model of Gemmatimonas aurantiaca T 27: 85 reactions and 3 genes.
The model file names no subsystems; reactions are grouped by the subsystem or pathway that their identifiers have in BiGG, VMH, KEGG or MetaCyc, so a group may be only a fragment of its pathway.

1. D Glycerate 2 phosphate transport via diffusion extracellular to periplasm
   D-Glycerate 2-phosphate [extracellular space] ⇌ D-Glycerate 2-phosphate [periplasm]
   Genes: WP_012682709.1

2. 3 hydroxyphenylacetic acid transport via diffusion extracellular to periplasm
   3 Hydroxyphenylacetic acid [extracellular space] ⇌ 3 Hydroxyphenylacetic acid [periplasm]
   Genes: WP_012682709.1

3. 3 Phospho D glycerate transport via diffusion extracellular to periplasm
   3-Phospho-D-glycerate [extracellular space] ⇌ 3-Phospho-D-glycerate [periplasm]
   Genes: WP_012682709.1

4. LalaDgluMdapDala (pentapeptide) transport via diffusion (extracellular to periplasm)
   L-alanine-D-glutamate-meso-2,6-diaminoheptanedioate-D-alanine [extracellular space] ⇌ L-alanine-D-glutamate-meso-2,6-diaminoheptanedioate-D-alanine [periplasm]

5. Cisaconitat transport via diffusion extracellular to periplasm
   Cis-Aconitate [extracellular space] ⇌ Cis-Aconitate [periplasm]
   Genes: WP_012682709.1

6. Acetate transport via diffusion (extracellular to periplasm)
   Acetate [extracellular space] ⇌ Acetate [periplasm]
   Genes: WP_052574399.1 or WP_083765783.1

7. Alpha-ketoglutarate transport via diffusion (extracellular to periplasm)
   2-Oxoglutarate [extracellular space] ⇌ 2-Oxoglutarate [periplasm]

8. D-alanyl-D-alanine (DalaDala) transport via diffusion (extracellular to periplasm)
   D-Alanyl-D-alanine [extracellular space] ⇌ D-Alanyl-D-alanine [periplasm]

9. GlcNAc-anhMurNAc transport via diffusion (extracellular to periplasm)
   N-Acetyl-D-glucosamine(anhydrous)N-Acetylmuramic acid [extracellular space] ⇌ N-Acetyl-D-glucosamine(anhydrous)N-Acetylmuramic acid [periplasm]

10. L-arginine transport via diffusion (extracellular to periplasm)
   L-Arginine [extracellular space] ⇌ L-Arginine [periplasm]

11. Arsenite transport via diffusion (extracellular to periplasm)
   Arsenite [extracellular space] ⇌ Arsenite [periplasm]

12. L-aspartate transport via diffusion (extracellular to periplasm)
   L-Aspartate [extracellular space] ⇌ L-Aspartate [periplasm]

13. Butanesulfonate transport via diffusion (extracellular to periplasm)
   Butanesulfonate [extracellular space] ⇌ Butanesulfonate [periplasm]
   Genes: WP_052574399.1 or WP_083765783.1

14. Butyrate transport via diffusion (extracellular to periplasm)
   Butyrate (n-C4:0) [extracellular space] ⇌ Butyrate (n-C4:0) [periplasm]
   Genes: WP_052574399.1 or WP_083765783.1

15. Calcium (Ca+2) transport via diffusion (extracellular to periplasm), EC 3.6.3.8
   Calcium [extracellular space] ⇌ Calcium [periplasm]
   Genes: WP_052574399.1 or WP_083765783.1

16. Cadmium (Cd+2) transport via diffusion (extracellular to periplasm)
   Cadmium [extracellular space] ⇌ Cadmium [periplasm]
   Genes: WP_052574399.1 or WP_083765783.1

17. L-Cysteinylglycine transport via diffusion (extracellular to periplasm)
   Cys-Gly [extracellular space] ⇌ Cys-Gly [periplasm]

18. Cellobiose transport transport via diffusion extracellular to periplasm
   Cellobiose [extracellular space] ⇌ Cellobiose [periplasm]
   Genes: WP_012682709.1

19. Cellobiose transport via permease
   Cellobiose [periplasm] → Cellobiose [cytosol]

20. Chloride (Cl-1) transport via diffusion (extracellular to periplasm)
   Chloride [extracellular space] ⇌ Chloride [periplasm]
   Genes: WP_052574399.1 or WP_083765783.1

21. CO2 transport via diffusion (extracellular to periplasm)
   CO2 [extracellular space] ⇌ CO2 [periplasm]
   Genes: WP_052574399.1 or WP_083765783.1

22. Cobalt (Co+2) transport via diffusion (extracellular to periplasm)
   Co2+ [extracellular space] ⇌ Co2+ [periplasm]
   Genes: WP_052574399.1 or WP_083765783.1

23. Copper (Cu+2) transport via diffusion (extracellular to periplasm)
   Cu2+ [extracellular space] ⇌ Cu2+ [periplasm]
   Genes: WP_052574399.1 or WP_083765783.1

24. Copper (Cu+1) transport via diffusion (extracellular to periplasm)
   Cu+ [extracellular space] ⇌ Cu+ [periplasm]
   Genes: WP_052574399.1 or WP_083765783.1

25. D-arabinose transport via diffusion (extracellular to periplasm)
   D Arabinose [extracellular space] ⇌ D Arabinose [periplasm]
   Genes: WP_012682709.1

26. Decanoate transport via diffusion (extracellular to periplasm)
   Decanoate (n-C10:0) [extracellular space] ⇌ Decanoate (n-C10:0) [periplasm]

27. Deoxyribose transport via diffusion extracellular to periplasm
   Deoxyribose [extracellular space] ⇌ Deoxyribose [periplasm]
   Genes: WP_012682709.1

28. Ethanesulfonate transport via diffusion (extracellular to periplasm)
   Ethanesulfonate [extracellular space] ⇌ Ethanesulfonate [periplasm]
   Genes: WP_052574399.1 or WP_083765783.1

29. Ethanol transport via diffusion (extracellular to periplasm)
   Ethanol [extracellular space] ⇌ Ethanol [periplasm]
   Genes: WP_052574399.1 or WP_083765783.1

30. Iron (II) transport via diffusion (extracellular to periplasm)
   Fe2+ [extracellular space] ⇌ Fe2+ [periplasm]
   Genes: WP_052574399.1 or WP_083765783.1

31. Iron (III) transport via diffusion (extracellular to periplasm)
   Fe3+ [extracellular space] ⇌ Fe3+ [periplasm]
   Genes: WP_052574399.1 or WP_083765783.1

32. Formamide transport via diffusion extracellular to periplasm
   Formamide [extracellular space] ⇌ Formamide [periplasm]
   Genes: WP_012682709.1

33. Formate transport via diffusion (extracellular to periplasm)
   Formate [extracellular space] ⇌ Formate [periplasm]
   Genes: WP_052574399.1 or WP_083765783.1

34. D-fructose transport via diffusion (extracellular to periplasm)
   D-Fructose [extracellular space] ⇌ D-Fructose [periplasm]

35. Glycero-3-phosphoethanolamine transport via diffusion (extracellular to periplasm)
   Sn-Glycero-3-phosphoethanolamine [extracellular space] ⇌ Sn-Glycero-3-phosphoethanolamine [periplasm]

36. D-galactose transport via diffusion (extracellular to periplasm)
   D-Galactose [extracellular space] ⇌ D-Galactose [periplasm]

37. D-galacturonate transport via diffusion (extracellular to periplasm)
   D-Galacturonate [extracellular space] ⇌ D-Galacturonate [periplasm]
   Genes: WP_052574399.1 or WP_083765783.1

38. D-gluconate transport via diffusion (extracellular to periplasm)
   D-Gluconate [extracellular space] ⇌ D-Gluconate [periplasm]

39. D-glucuronat transport via diffusion (extracellular to periplasm)
   D-Glucuronate [extracellular space] ⇌ D-Glucuronate [periplasm]
   Genes: WP_052574399.1 or WP_083765783.1

40. Glycolate transport via diffusion (extracellular to periplasm)
   Glycolate [extracellular space] ⇌ Glycolate [periplasm]

41. Glycerol transport via diffusion (extracellular to periplasm)
   Glycerol [extracellular space] ⇌ Glycerol [periplasm]
   Genes: WP_052574399.1 or WP_083765783.1

42. Glutathione transport via diffusion (extracellular to periplasm)
   Reduced glutathione [extracellular space] ⇌ Reduced glutathione [periplasm]

43. H2O transport via diffusion (extracellular to periplasm)
   H2O [extracellular space] ⇌ H2O [periplasm]
   Genes: WP_052574399.1 or WP_083765783.1 (can also be spontaneous)

44. H2s transport via diffusion (extracellular to periplasm)
   Hydrogen sulfide [extracellular space] ⇌ Hydrogen sulfide [periplasm]

45. Hydrogen transport via diffusion (extracellular to periplasm)
   H2 [extracellular space] ⇌ H2 [periplasm]
   Genes: WP_052574399.1 or WP_083765783.1

46. Mercury (Hg+2) transport via diffusion (extracellular to periplasm)
   Hg2+ [extracellular space] ⇌ Hg2+ [periplasm]

47. L-histidine transport via diffusion (extracellular to periplasm)
   L-Histidine [extracellular space] ⇌ L-Histidine [periplasm]

48. L-homoserine transport via diffusion (extracellular to periplasm)
   L-Homoserine [extracellular space] ⇌ L-Homoserine [periplasm]

49. Proton transport via diffusion (extracellular to periplasm)
   H+ [extracellular space] ⇌ H+ [periplasm]
   Genes: WP_052574399.1 or WP_083765783.1

50. Hypoxanthine transport via diffusion (extracellular to periplasm)
   Hypoxanthine [extracellular space] ⇌ Hypoxanthine [periplasm]
   Genes: WP_052574399.1 or WP_083765783.1

51. Citrate transport via diffusion extracellular to periplasm
   Isocitrate [extracellular space] ⇌ Isocitrate [periplasm]
   Genes: WP_012682709.1

52. L-isoleucine transport via diffusion (extracellular to periplasm)
   L-Isoleucine [extracellular space] ⇌ L-Isoleucine [periplasm]
   Genes: WP_052574399.1 or WP_083765783.1

53. Indole transport via diffusion (extracellular to periplasm)
   Indole [extracellular space] ⇌ Indole [periplasm]

54. Inositol transport via diffusion (extracellular to periplasm)
   Myo-Inositol [extracellular space] ⇌ Myo-Inositol [periplasm]

55. Isethionate transport via diffusion (extracellular to periplasm)
   Isethionic acid [extracellular space] ⇌ Isethionic acid [periplasm]
   Genes: WP_052574399.1 or WP_083765783.1

56. Potassium transport via diffusion (extracellular to periplasm)
   Potassium [extracellular space] ⇌ Potassium [periplasm]
   Genes: WP_052574399.1 or WP_083765783.1

57. Lactose transport via diffusion (extracellular to periplasm)
   Lactose [extracellular space] ⇌ Lactose [periplasm]

58. L-leucine transport via diffusion (extracellular to periplasm)
   L-Leucine [extracellular space] ⇌ L-Leucine [periplasm]
   Genes: WP_052574399.1 or WP_083765783.1

59. L-lysine transport via diffusion (extracellular to periplasm)
   L-Lysine [extracellular space] ⇌ L-Lysine [periplasm]
   Genes: WP_052574399.1 or WP_083765783.1

60. Melibiose transport via diffusion (extracellular to periplasm)
   Melibiose [extracellular space] ⇌ Melibiose [periplasm]

61. Methanol transport via diffusion (extracellular to periplasm)
   Methanol [extracellular space] ⇌ Methanol [periplasm]
   Genes: WP_052574399.1 or WP_083765783.1

62. Magnesium (Mg+2) transport via diffusion (extracellular to periplasm)
   Magnesium [extracellular space] ⇌ Magnesium [periplasm]
   Genes: WP_052574399.1 or WP_083765783.1

63. Manganese (Mn+2) transport via diffusion (extracellular to periplasm)
   Mn2+ [extracellular space] ⇌ Mn2+ [periplasm]
   Genes: WP_052574399.1 or WP_083765783.1

64. Methanesulfonate transport via diffusion (extracellular to periplasm)
   Methanesulfonate [extracellular space] ⇌ Methanesulfonate [periplasm]
   Genes: WP_052574399.1 or WP_083765783.1

65. Sodium transport via diffusion (extracellular to periplasm)
   Sodium [extracellular space] ⇌ Sodium [periplasm]
   Genes: WP_052574399.1 or WP_083765783.1

66. Ammonia transport via diffusion (extracellular to periplasm)
   Ammonium [extracellular space] ⇌ Ammonium [periplasm]
   Genes: WP_052574399.1 or WP_083765783.1 (can also be spontaneous)

67. Nickel transport via diffusion (extracellular to periplasm)
   Nickel [extracellular space] ⇌ Nickel [periplasm]
   Genes: WP_052574399.1 or WP_083765783.1

68. Nitrite transport via diffusion (extracellular to periplasm)
   Nitrite [extracellular space] ⇌ Nitrite [periplasm]
   Genes: WP_052574399.1 or WP_083765783.1

69. Nitrate transport via diffusion (extracellular to periplasm)
   Nitrate [extracellular space] ⇌ Nitrate [periplasm]
   Genes: WP_052574399.1 or WP_083765783.1

70. Oxaloacetate transport via diffusion extracellular to periplasm, EC 5.3.2.2
   Oxaloacetate [extracellular space] ⇌ Oxaloacetate [periplasm]
   Genes: WP_012682709.1

71. Octanoate transport via diffusion (extracellular to periplasm)
   Octanoate (n-C8:0) [extracellular space] ⇌ Octanoate (n-C8:0) [periplasm]

72. Phosphate transport via diffusion (extracellular to periplasm)
   Phosphate [extracellular space] ⇌ Phosphate [periplasm]
   Genes: WP_052574399.1 or WP_083765783.1

73. Propionate transport via diffusion
   Propionate (n-C3:0) [extracellular space] ⇌ Propionate (n-C3:0) [periplasm]
   Genes: WP_052574399.1 or WP_083765783.1

74. Pyruvate transport via diffusion (extracellular to periplasm)
   Pyruvate [extracellular space] ⇌ Pyruvate [periplasm]
   Genes: WP_052574399.1 or WP_083765783.1

75. Raffinose transport transport via diffusion extracellular to periplasm
   Raffinose [extracellular space] ⇌ Raffinose [periplasm]
   Genes: WP_012682709.1

76. Ribose transport via diffusion (extracellular to periplasm)
   D-Ribose [extracellular space] ⇌ D-Ribose [periplasm]

77. Sulfite transport via diffusion (extracellular to periplasm)
   Sulfite [extracellular space] ⇌ Sulfite [periplasm]
   Genes: WP_052574399.1 or WP_083765783.1

78. Sulfate transport via diffusion (extracellular to periplasm)
   Sulfate [extracellular space] ⇌ Sulfate [periplasm]
   Genes: WP_052574399.1 or WP_083765783.1

79. Sulfoaceate transport via diffusion (extracellular to periplasm)
   Sulfoacetate [extracellular space] ⇌ Sulfoacetate [periplasm]
   Genes: WP_052574399.1 or WP_083765783.1

80. D-tartrate transport via diffusion (extracellular to periplasm)
   D-tartrate [extracellular space] ⇌ D-tartrate [periplasm]

81. Taurine transport via diffusion (extracellular to periplasm)
   Taurine [extracellular space] ⇌ Taurine [periplasm]
   Genes: WP_052574399.1 or WP_083765783.1

82. Tetrathionate transport via diffusion extracellular to periplasm
   Tetrathionate [extracellular space] ⇌ Tetrathionate [periplasm]
   Genes: WP_012682709.1

83. Thiosulfate transport via diffusion (extracellular to periplasm)
   Thiosulfate [extracellular space] ⇌ Thiosulfate [periplasm]
   Genes: WP_052574399.1 or WP_083765783.1

84. L-valine transport via diffusion (extracellular to periplasm)
   L-Valine [extracellular space] ⇌ L-Valine [periplasm]
   Genes: WP_052574399.1 or WP_083765783.1

85. Zinc (Zn+2) transport via diffusion (extracellular to periplasm)
   Zinc [extracellular space] ⇌ Zinc [periplasm]
   Genes: WP_052574399.1 or WP_083765783.1

Genes: WP_012682709.1, WP_052574399.1, WP_083765783.1

Subsystem: Transport, Outer Membrane Porin